SRR9274667.asm1 (Gibbons-Lab/2021_microbiome_course_data): Mannan Metabolism
Organism: an organism or community that the file does not name
5 reactions and 2 genes.
The model file names no subsystems; reactions are grouped by the subsystem or pathway that their identifiers have in BiGG, VMH, KEGG or MetaCyc, so a group may be only a fragment of its pathway.

1. Hydrolysis of glucomannan (GLCMAN4)
   Glucomannan (n=4 repeat units, glc beta-1,4 man) + 3 H2O => D-Glucose + 3 D-Mannose  (cytosol)
   Genes: k141_136_252 and k141_570_53

2. Hydrolysis of glucomannan (GLCMAN6)
   Glucomannan (n=6 repeat units, glc beta-1,4 man) + 5 H2O => 2 D-Glucose + 4 D-Mannose  (cytosol)
   Genes: k141_136_252 and k141_570_53

3. Mannase (MANA3)
   H2O + Mannotetraose => D-Mannose + Mannotriose (beta-1,4)  (cytosol)
   Genes: k141_136_252

4. Mannase (MANA2)
   H2O + Mannotriose (beta-1,4) => D-Mannose + Mannobiose (beta-1,4)  (cytosol)
   Genes: k141_136_252

5. Mannase (MANA1)
   H2O + Mannobiose (beta-1,4) => 2 D-Mannose  (cytosol)
   Genes: k141_136_252

Genes: k141_136_252, k141_570_53